AGORA2 Salmonella enterica subsp enterica serovar Heidelberg str SL476: Vitamin A metabolism
Organism: Salmonella enterica subsp enterica serovar Heidelberg str SL476
4 reactions and 9 genes.

1. Retinol Dehydrogenase (All-Trans) (RDH1), EC 1.1.1.1, 1.1.1.105
   NAD+ + All-trans-Retinol ⇌ H+ + NADH + All-trans-Retinal  (cytosol)
   Genes: SEHA_RS08950 or SEHA_RS23615 or WP_000864920.1 or SEHA_RS09870 or WP_000152574.1
   Rhea 21287; KEGG R02124; MetaNetX MNXR103439

2. Retinol Isomerase (11-Cis) (RETI1), EC 5.2.1.7
   All-trans-Retinol ⇌ 11-cis-retinol  (cytosol)
   Genes: WP_001216339.1
   MetaNetX MNXR104002

3. Long-Chain-Alcohol O-Fatty-Acyltransferase (HMR_6671), EC 2.3.1.75, 2.3.1.76, 2.3.1.135
   Palmitoyl-CoA (n-C16:0CoA) + 11-cis-retinol ⇌ 11-Cis-Retinyl-Palmitate + CoA  (cytosol)
   Genes: WP_000086692.1 or WP_000582915.1 or SEHA_RS12840
   KEGG R08381

4. Acyl-CoA:retinol O-acyltransferase (RTNLAT)
   Acyl coenzyme A + All-trans-Retinol ⇌ Retinyl Ester + CoA + H+  (cytosol)
   Genes: SEHA_RS12840 or WP_000582915.1 or WP_000086692.1